filtered-Reactions.tbl (DriesClose/Validation-PaRMMoSaHN): inosine-5'-phosphate biosynthesis I
Organism: an organism or community that the file does not name
5 reactions and 2 genes.

- Adenylosuccinate <-> AMP + Fumarate in the cytosol. N6-(1,2-dicarboxyethyl)AMP AMP-lyase (fumarate-forming) (EC 4.3.2.2), no gene assigned.
- SAICAR <-> H+ + Fumarate + AICAR in the cytosol. 1-(5'-Phosphoribosyl)-5-amino-4-(N-succinocarboxamide)-imidazole AMP-lyase (EC 4.3.2.2), no gene assigned.
- 10-Formyltetrahydrofolate + AICAR <-> Tetrahydrofolate + FAICAR in the cytosol. 10-Formyltetrahydrofolate:5'-phosphoribosyl-5-amino-4-imidazolecarboxamide formyltransferase (EC 2.1.2.3), encoded by HFBJIN_05740.
- H2O + IMP <-> FAICAR in the cytosol. IMP 1,2-hydrolase (decyclizing) (EC 3.5.4.10), encoded by HFBJIN_05740.
- ATP + L-Aspartate + 5'-Phosphoribosyl-4-carboxy-5-aminoimidazole -> Phosphate + H+ + ADP + SAICAR in the cytosol. 1-(5-Phosphoribosyl)-5-amino-4-carboxyimidazole:L-aspartate ligase (ADP-forming) (EC 6.3.2.6), encoded by HFBJIN_05720.

Genes: HFBJIN_05740, HFBJIN_05720